De Novo Triacylglycerol Biosynthesis TG(15:0/18:1(9Z)/20:4(5Z,8Z,11Z,14Z)) (SMP0017191, PW018066)

Organism: Homo sapiens
Category: Metabolic

Summary:
A triglyceride (TG, triacylglycerol, TAG, or triacylglyceride) is an ester derived from glycerol and three fatty acids. Triglycerides are the main constituents of body fat in humans and other animals, as well as vegetable fat. They are also present in the blood to enable the bidirectional transference of adipose fat and blood glucose from the liver, and are a major component of human skin oils. (Wikipedia) De novo biosynthesis of triglycerides is also known as the phosphatidic acid pathway, and it is mainly associated with the liver and adipose tissue. All membrane-localized enzymes are coloured dark green in the image. First, dihydroxyacetone phosphate (or glycerone phosphate) from glycolysis is used by the cytosolic enzyme glycerol-3-phosphate dehydrogenase [NAD(+)] to synthesize sn-glycerol 3-phosphate. Second, the mitochondrial outer membrane enzyme glycerol-3-phosphate acyltransferase esterifies an acyl-group to the sn-1 position of sn-glycerol 3-phosphate to form 1-acyl-sn-glycerol 3-phosphate (lysophosphatidic acid or LPA). The next three steps are localized to the endoplasmic reticulum membrane. The enzyme 1-acyl-sn-glycerol-3-phosphate acyltransferase converts LPA into phosphatidic acid (1,2-diacyl-sn-glycerol 3-phosphate) by esterifying an acyl-group to the sn-2 position of the glycerol backbone. Next, magnesium-dependent phosphatidate phosphatase catalyzes the conversion of phosphatidic acid into diacylglycerol. Last, the enzyme diacylglycerol O-acyltransferase synthesizes triacylglycerol from diacylglycerol and a fatty acyl-CoA.

Reactions:
1. NADH + Dihydroxyacetone phosphate + Hydrogen Ion => NAD + Glycerol 3-phosphate; catalyst: Glycerol-3-phosphate dehydrogenase [NAD(+)], cytoplasmic (GPD1)
2. Pentadecanoyl-CoA + Glycerol 3-phosphate => Coenzyme A + LPA(15:0/0:0); catalyst: Glycerol-3-phosphate acyltransferase 1, mitochondrial (GPAM)
3. Oleoyl-CoA + LPA(15:0/0:0) => Coenzyme A + PA(15:0/18:1(9Z)); catalyst: 1-acyl-sn-glycerol-3-phosphate acyltransferase alpha (AGPAT1)
4. Water + PA(15:0/18:1(9Z)) => DG(15:0/18:1(9Z)/0:0) + Phosphate; catalyst: Phosphatidate phosphatase LPIN1 (LPIN1)
5. DG(15:0/18:1(9Z)/0:0) + Arachidonyl-CoA => Coenzyme A + TG(15:0/18:1(9Z)/20:4(5Z,8Z,11Z,14Z)); catalyst: Diacylglycerol O-acyltransferase 1 (DGAT1)

Linked pathways:
Glycolysis via Dihydroxyacetone phosphate

Proteins:
Glycerol-3-phosphate acyltransferase 1, mitochondrial (GPAM, Q9HCL2); Glycerol-3-phosphate dehydrogenase [NAD(+)], cytoplasmic (GPD1, P21695); 1-acyl-sn-glycerol-3-phosphate acyltransferase alpha (AGPAT1, Q99943); Diacylglycerol O-acyltransferase 1 (DGAT1, O75907); Phosphatidate phosphatase LPIN1 (LPIN1, Q14693)

Metabolites:
Arachidonyl-CoA; Coenzyme A; DG(15:0/18:1(9Z)/0:0); Dihydroxyacetone phosphate; Glycerol 3-phosphate; Hydrogen Ion; LPA(15:0/0:0); NAD; NADH; Oleoyl-CoA; PA(15:0/18:1(9Z)); Pentadecanoyl-CoA; Phosphate; TG(15:0/18:1(9Z)/20:4(5Z,8Z,11Z,14Z)); Water

References:
PMID 18238778, PMID 21873652, PMID 16214399, PMID 8944226, PMID 24549054, PMID 7772607, PMID 14702039, PMID 17974005